AGORA2 Bacillus cereus ATCC 10876: Drug metabolism
Organism: Bacillus cereus ATCC 10876
8 reactions and 8 genes.

1. 5-aminosalicylic acid acetylation
   5-Aminosalicylic Acid (Mesalamine) + Acetyl-CoA -> N-Acetyl-5-Aminosalicylic Acid + CoA  (cytosol)
   Genes: 526980.3.4414_48.peg

2. Glycerone Phosphate Phosphohydrolase (Fostamatinib)
   O2 [extracellular space] + R788 (Fostamatinib) [extracellular space] -> CO2 [extracellular space] + H+ [cytosol] + phosphate [cytosol] + R406 [extracellular space]
   Genes: 526980.3.3814.peg or 526980.3.5476.peg

3. Chloramphenicol Microbiota nitroreduction
   Chloramphenicol + H+ + NADPH <-> H2O + NADP+ + Nitrosochloramphenicol  (cytosol)
   Genes: 526980.3.4022.peg or 526980.3.4299.peg

4. Clonazepam Microbiota nitroreduction
   Clonazepam + 3 H+ + 3 NADPH <-> 7-Aminoclonazepam + 2 H2O + 3 NADP+  (cytosol)
   Genes: 526980.3.4022.peg or 526980.3.4299.peg

5. Cytidine Deaminase (Gemcitabine)
   Gemcitabine + H2O + H+ -> 2,2-Difluorodeoxyuridine + Ammonium  (cytosol)
   Genes: 526980.3.2777.peg or 526980.3.5252.peg

6. Cytosine Deaminase (5-Fluorocytosine)
   5-Fluorocytosine + H2O + H+ -> 5-Fluorouracil + Ammonium  (cytosol)
   Genes: 526980.3.5551.peg

7. 5-aminosalicylic acid acetylation
   Acetyl-CoA + Isoniazid <-> N-Acetylisoniazid + CoA  (cytosol)
   Genes: 526980.3.4414_48.peg

8. Nitrazepam Microbiota nitroreduction
   3 H+ + 3 NADPH + Nitrazepam, Benzalin, Neozepam <-> 7-Amino Nitrozepam + 2 H2O + 3 NADP+  (cytosol)
   Genes: 526980.3.4022.peg or 526980.3.4299.peg

Genes: 526980.3.4414_48.peg, 526980.3.3814.peg, 526980.3.5476.peg, 526980.3.4022.peg, 526980.3.4299.peg, 526980.3.2777.peg, 526980.3.5252.peg, 526980.3.5551.peg